Cardiolipin Biosynthesis CL(18:0/20:4(5Z,8Z,11Z,14Z)/22:6(4Z,7Z,10Z,13Z,16Z,19Z)/18:0) (SMP0069736, PW070750)

Organism: Mus musculus
Category: Metabolic

Summary:
Cardiolipin (CL) is an important component of the inner mitochondrial membrane where it constitutes about 20% of the total lipid composition. It is essential for the optimal function of numerous enzymes that are involved in mitochondrial energy metabolism (Wikipedia). Cardiolipin biosynthesis occurs mainly in the mitochondria, but there also exists an alternative synthesis route for CDP-diacylglycerol that takes place in the endoplasmic reticulum. This second route may supplement this pathway. All membrane-localized enzymes are coloured dark green in the image. First, dihydroxyacetone phosphate (or glycerone phosphate) from glycolysis is used by the cytosolic enzyme glycerol-3-phosphate dehydrogenase [NAD(+)] to synthesize sn-glycerol 3-phosphate. Second, the mitochondrial outer membrane enzyme glycerol-3-phosphate acyltransferase esterifies an acyl-group to the sn-1 position of sn-glycerol 3-phosphate to form 1-acyl-sn-glycerol 3-phosphate (lysophosphatidic acid or LPA). Third, the enzyme 1-acyl-sn-glycerol-3-phosphate acyltransferase converts LPA into phosphatidic acid (PA or 1,2-diacyl-sn-glycerol 3-phosphate) by esterifying an acyl-group to the sn-2 position of the glycerol backbone. PA is then transferred to the inner mitochondrial membrane to continue cardiolipin synthesis. Fourth, magnesium-dependent phosphatidate cytidylyltransferase catalyzes the conversion of PA into CDP-diacylglycerol. Fifth, CDP-diacylglycerol--glycerol-3-phosphate 3-phosphatidyltransferase synthesizes phosphatidylglycerophosphate (PGP). Sixth, phosphatidylglycerophosphatase and protein-tyrosine phosphatase dephosphorylates PGP to form phosphatidylglycerol (PG). Last, cardiolipin synthase catalyzes the synthesis of cardiolipin by transferring a phosphatidyl group from a second CDP-diacylglycerol to PG. It requires a divalent metal cation cofactor.

Reactions and transport:
1. NADH + Dihydroxyacetone phosphate + Hydrogen Ion => NAD + Glycerol 3-phosphate; catalysed by Glycerol-3-phosphate dehydrogenase [NAD(+)], cytoplasmic (Gpd1)
2. Stearoyl-CoA + Glycerol 3-phosphate => Coenzyme A + LPA(18:0/0:0); catalysed by Glycerol-3-phosphate acyltransferase 1, mitochondrial (Gpam)
3. LPA(18:0/0:0) + Arachidonyl-CoA => Coenzyme A + PA(18:0/20:4(5Z,8Z,11Z,14Z)); catalysed by 1-acyl-sn-glycerol-3-phosphate acyltransferase epsilon (Agpat5)
4. Transport: PA(18:0/20:4(5Z,8Z,11Z,14Z)) [Mitochondrial Outer Membrane] => PA(18:0/20:4(5Z,8Z,11Z,14Z)) [Mitochondrial Inner Membrane]
5. Cytidine triphosphate + PA(18:0/20:4(5Z,8Z,11Z,14Z)) => CDP-DG(18:0/20:4(5Z,8Z,11Z,14Z)) + Pyrophosphate; catalysed by Phosphatidate cytidylyltransferase 2 (Cds2); EC 2.7.7.41
6. CDP-DG(18:0/20:4(5Z,8Z,11Z,14Z)) + Glycerol 3-phosphate => PGP(18:0/20:4(5Z,8Z,11Z,14Z)) + Cytidine monophosphate; catalysed by CDP-diacylglycerol--glycerol-3-phosphate 3-phosphatidyltransferase, mitochondrial (Pgs1); EC 2.7.8.5
7. PGP(18:0/20:4(5Z,8Z,11Z,14Z)) + Water => PG(18:0/20:4(5Z,8Z,11Z,14Z)) + Phosphate; catalysed by Phosphatidylglycerophosphatase and protein-tyrosine phosphatase 1 (Ptpmt1)
8. PG(18:0/20:4(5Z,8Z,11Z,14Z)) + CDP-DG(22:6(4Z,7Z,10Z,13Z,16Z,19Z)/18:0) => Cytidine monophosphate + CL(18:0/20:4(5Z,8Z,11Z,14Z)/22:6(4Z,7Z,10Z,13Z,16Z,19Z)/18:0); catalysed by Cardiolipin synthase (CMP-forming) (Crls1)

Linked pathways:
Glycolysis via Dihydroxyacetone phosphate

Proteins:
Glycerol-3-phosphate acyltransferase 1, mitochondrial (Gpam, Q61586); Phosphatidylglycerophosphatase and protein-tyrosine phosphatase 1 (Ptpmt1, Q66GT5); CDP-diacylglycerol--glycerol-3-phosphate 3-phosphatidyltransferase, mitochondrial (Pgs1, Q8BHF7); Phosphatidate cytidylyltransferase 2 (Cds2, Q99L43); 1-acyl-sn-glycerol-3-phosphate acyltransferase epsilon (Agpat5, Q9D1E8); Cardiolipin synthase (CMP-forming) (Crls1, Q80ZM8); Glycerol-3-phosphate dehydrogenase [NAD(+)], cytoplasmic (Gpd1, P13707)

Metabolites:
Arachidonyl-CoA; CDP-DG(18:0/20:4(5Z,8Z,11Z,14Z)); CDP-DG(22:6(4Z,7Z,10Z,13Z,16Z,19Z)/18:0); CL(18:0/20:4(5Z,8Z,11Z,14Z)/22:6(4Z,7Z,10Z,13Z,16Z,19Z)/18:0); Coenzyme A; Cytidine monophosphate; Cytidine triphosphate; Dihydroxyacetone phosphate; Glycerol 3-phosphate; Hydrogen Ion; LPA(18:0/0:0); NAD; NADH; PA(18:0/20:4(5Z,8Z,11Z,14Z)); PG(18:0/20:4(5Z,8Z,11Z,14Z)); PGP(18:0/20:4(5Z,8Z,11Z,14Z)); Phosphate; Pyrophosphate; Stearoyl-CoA; Water